Cardiolipin Biosynthesis CL(16:0/18:1(9Z)/16:0/18:1(9Z)) (SMP0676243)

Organism: Escherichia coli O157:H7
Category: Metabolite Pathway / Metabolic
Propagated by homology from SMP0641438

Description:
Phospholipids are membrane components in E. coli. The major phospholipids of E. coli are phosphatidylethanolamine, phosphatidylglycerol, and cardiolipin. All phospholipids contain sn-glycerol-3-phosphate esterified with fatty acids at the sn-1 and sn-2 positions. The reaction starts from a glycerone phosphate (dihydroxyacetone phosphate) produced in glycolysis. The glycerone phosphate is transformed into an sn-glycerol 3-phosphate (glycerol 3 phosphate) by NADPH-driven glycerol-3-phosphate dehydrogenase. sn-Glycerol 3-phosphate is transformed to a 1-acyl-sn-glycerol 3-phosphate (lysophosphatidic acid). This can be achieved by an sn-glycerol-3-phosphate acyltransferase that interacts either with a long-chain acyl-CoA or with an acyl-[acp]. The 1-acyl-sn-glycerol 3-phosphate is transformed into a 1,2-diacyl-sn-glycerol 3-phosphate (phosphatidic acid) through a 1-acylglycerol-3-phosphate O-acyltransferase. This compound is then converted into a CPD-diacylglycerol through a CTP phosphatidate cytididyltransferase. CPD-diacylglycerol can be transformed either into an L-1-phosphatidylserine or an L-1-phosphatidylglycerol-phosphate through a phosphatidylserine synthase or a phosphatidylglycerophosphate synthase, respectively. The L-1-phosphatidylserine transforms into L-1-phosphatidylethanolamine through a phosphatidylserine decarboxylase. On the other hand, L-1-phosphatidylglycerol-phosphate gets transformed into an L-1-phosphatidyl-glycerol through a phosphatidylglycerophosphatase. These 2 products combine to produce a cardiolipin and an ethanolamine. The L-1 phosphatidyl-glycerol can also interact with cardiolipin synthase resulting in a glycerol and a cardiolipin.

References:
PMID 8041620, PMID 9278503, PMID 16738553, PMID 10074094, PMID 6251087, PMID 6997313, PMID 1557036, PMID 2995358, PMID 2002065, PMID 9205837, PMID 3042771, PMID 7610040